Cyanoamino acid metabolism in Mycobacterium kyorinense
Subsystem of 487514.18 (emmamglass/ProbioticsAndWomensHealth), a genome-scale metabolic model of Mycobacterium kyorinense. It holds 3 reactions and 6 genes.
The model file names no subsystems; reactions are grouped by the subsystem or pathway that their identifiers have in BiGG, VMH, KEGG or MetaCyc, so a group may be only a fragment of its pathway.
Gene identifiers with a prefix, such as now:GBF35_11770, appear to be sequence matches in KEGG and can belong to other species.

reaction | equation | compartment | EC | gene rule | PMID
(R)-Prunasin beta-D-glucohydrolase | H2O + (R)-Prunasin <=> Mandelonitrile + ALPHA-D-GLUCOSE | cytosol | 3.2.1.118 | now:GBF35_11770 or mnv:MNVI_19080 or lxy:O159_27230 or mfol:DXT68_14260 | -
amygdalin beta-glucosidase | (R)-Prunasin + ALPHA-D-GLUCOSE <=> (R)-Amygdalin + H2O | cytosol | 3.2.1.117 | now:GBF35_11770 or mnv:MNVI_19080 or lxy:O159_27230 or mfol:DXT68_14260 | -
(5-Glutamyl)-peptide:amino-acid 5-glutamyltransferase | L-3-Cyanoalanine + L-Glutamate <=> gamma-Glutamyl-beta-cyanoalanine + H2O | cytosol | 2.3.2.2 | amd:AMED_0106 or mxe:MYXE_06970 | -

Genes: now:GBF35_11770, mnv:MNVI_19080, lxy:O159_27230, mfol:DXT68_14260, amd:AMED_0106, mxe:MYXE_06970